# Carbon metabolism - Streptomyces laurentii
KEGG pathway slau01200
Organism: Streptomyces laurentii (Prokaryotes > Bacteria > Actinomycetota > Streptomyces)
Derived from the reference map by orthology, which does not show that the pathway is active here.
Class: Pathway map

Pentose phosphate pathway (Pentose phosphate cycle) (module M00004, complete in this genome):
1) beta-D-Glucose 6-phosphate => D-Glucono-1,5-lactone 6-phosphate. beta-D-Glucose 6-phosphate + NADP+ <=> D-Glucono-1,5-lactone 6-phosphate + NADPH + H+ (R02736, EC 1.1.1.363, 1.1.1.49). Catalysed by glucose-6-phosphate 1-dehydrogenase: SLA_1458. Alternatively: beta-D-Glucose 6-phosphate + NAD+ <=> D-Glucono-1,5-lactone 6-phosphate + NADH + H+ (R10907, EC 1.1.1.363). Catalysed by glucose-6-phosphate 1-dehydrogenase: SLA_1458.
2) D-Glucono-1,5-lactone 6-phosphate => 6-Phospho-D-gluconate. D-Glucono-1,5-lactone 6-phosphate + H2O <=> 6-Phospho-D-gluconate (R02035, EC 3.1.1.31). Catalysed by 6-phosphogluconolactonase: SLA_1460.
3) 6-Phospho-D-gluconate => D-Ribulose 5-phosphate. 6-Phospho-D-gluconate + NADP+ <=> D-Ribulose 5-phosphate + CO2 + NADPH + H+ (R01528, EC 1.1.1.44). Catalysed by 6-phosphogluconate dehydrogenase: SLA_3684. Alternatively: 6-Phospho-D-gluconate + NAD+ <=> D-Ribulose 5-phosphate + CO2 + NADH + H+ (R10221, EC 1.1.1.343). Catalysed by 6-phosphogluconate dehydrogenase: SLA_3684.
4) D-Ribulose 5-phosphate <=> D-Xylulose 5-phosphate (R01529, EC 5.1.3.1). Catalysed by ribulose-phosphate 3-epimerase: SLA_0963.
5) From the product of step 3: D-Ribulose 5-phosphate <=> D-Ribose 5-phosphate. D-Ribose 5-phosphate <=> D-Ribulose 5-phosphate (R01056, EC 5.3.1.6). Catalysed by ribose 5-phosphate isomerase B: SLA_2308.
6) D-Ribose 5-phosphate + D-Xylulose 5-phosphate <=> Sedoheptulose 7-phosphate + D-Glyceraldehyde 3-phosphate. Sedoheptulose 7-phosphate + D-Glyceraldehyde 3-phosphate <=> D-Ribose 5-phosphate + D-Xylulose 5-phosphate (R01641, EC 2.2.1.1). Catalysed by transketolase: SLA_1456, SLA_6889.
7) Sedoheptulose 7-phosphate + D-Glyceraldehyde 3-phosphate <=> D-Erythrose 4-phosphate + D-Fructose 6-phosphate (R08575, EC 2.2.1.2). Catalysed by transaldolase: SLA_1457.
8) D-Erythrose 4-phosphate + D-Xylulose 5-phosphate <=> D-Fructose 6-phosphate + D-Glyceraldehyde 3-phosphate. D-Fructose 6-phosphate + D-Glyceraldehyde 3-phosphate <=> D-Erythrose 4-phosphate + D-Xylulose 5-phosphate (R01067, EC 2.2.1.1). Catalysed by transketolase: SLA_1456, SLA_6889.
9) D-Fructose 6-phosphate <=> alpha-D-Glucose 6-phosphate. alpha-D-Glucose 6-phosphate <=> D-Fructose 6-phosphate (R13199, EC 5.3.1.9). Catalysed by glucose-6-phosphate isomerase: SLA_1463.
10) alpha-D-Glucose 6-phosphate <=> beta-D-Glucose 6-phosphate (R02739, EC 5.3.1.9). Catalysed by glucose-6-phosphate isomerase: SLA_1463.

Glycolysis (Embden-Meyerhof pathway), glucose => pyruvate (module M00001, complete in this genome):
1) alpha-D-Glucose => alpha-D-Glucose 6-phosphate. ATP + alpha-D-Glucose <=> ADP + alpha-D-Glucose 6-phosphate (R01786, EC 2.7.1.2). Catalysed by glucokinase: SLA_0574, SLA_1720, SLA_4113, SLA_6201. Alternatively: Polyphosphate + alpha-D-Glucose <=> Polyphosphate + alpha-D-Glucose 6-phosphate (R02189, EC 2.7.1.63). Catalysed by polyphosphate glucokinase: SLA_4909.
2) alpha-D-Glucose 6-phosphate <=> D-Fructose 6-phosphate. Reaction R13199 (SLA_1463), as in step 9 of module M00004.
3) D-Fructose 6-phosphate => D-Fructose 1,6-bisphosphate. ATP + D-Fructose 6-phosphate <=> ADP + D-Fructose 1,6-bisphosphate (R00756, EC 2.7.1.11). Catalysed by ATP-dependent phosphofructokinase / diphosphate-dependent phosphofructokinase: SLA_0727, SLA_5309.
4) D-Fructose 1,6-bisphosphate <=> Glycerone phosphate + D-Glyceraldehyde 3-phosphate (R01068, EC 4.1.2.13). Catalysed by fructose-bisphosphate aldolase, class II: SLA_3477, SLA_4110.
5) Glycerone phosphate <=> D-Glyceraldehyde 3-phosphate. D-Glyceraldehyde 3-phosphate <=> Glycerone phosphate (R01015, EC 5.3.1.1). Catalysed by triosephosphate isomerase (TIM): SLA_1466.
6) D-Glyceraldehyde 3-phosphate <=> 3-Phospho-D-glyceroyl phosphate. D-Glyceraldehyde 3-phosphate + Orthophosphate + NAD+ <=> 3-Phospho-D-glyceroyl phosphate + NADH + H+ (R01061, EC 1.2.1.12). Catalysed by glyceraldehyde 3-phosphate dehydrogenase (phosphorylating): SLA_1468, SLA_6089.
7) 3-Phospho-D-glyceroyl phosphate <=> 3-Phospho-D-glycerate. ATP + 3-Phospho-D-glycerate <=> ADP + 3-Phospho-D-glyceroyl phosphate (R01512, EC 2.7.2.3). Catalysed by phosphoglycerate kinase: SLA_1467.
8) 3-Phospho-D-glycerate <=> 2-Phospho-D-glycerate. 2-Phospho-D-glycerate <=> 3-Phospho-D-glycerate (R01518, EC 5.4.2.11). Catalysed by 2,3-bisphosphoglycerate-dependent phosphoglycerate mutase: SLA_4064.
9) 2-Phospho-D-glycerate <=> Phosphoenolpyruvate. 2-Phospho-D-glycerate <=> Phosphoenolpyruvate + H2O (R00658, EC 4.2.1.11). Catalysed by enolase 1/2/3: SLA_2824.
10) Phosphoenolpyruvate => Pyruvate. ATP + Pyruvate <=> ADP + Phosphoenolpyruvate (R00200, EC 2.7.1.40). Catalysed by pyruvate kinase: SLA_1536, SLA_5306.

Citrate cycle (TCA cycle, Krebs cycle) (module M00009, complete in this genome):
1) Acetyl-CoA + Oxaloacetate <=> Citrate. Citrate + CoA <=> Acetyl-CoA + H2O + Oxaloacetate (R00351, EC 2.3.3.1). Catalysed by citrate synthase: SLA_2494, SLA_4307.
2) Citrate => Isocitrate. Citrate <=> cis-Aconitate + H2O (R01325, EC 4.2.1.3). Catalysed by aconitate hydratase A / 2-methylisocitrate dehydratase: SLA_5873. Then: Isocitrate <=> cis-Aconitate + H2O (R01900, EC 4.2.1.3). Catalysed by aconitate hydratase A / 2-methylisocitrate dehydratase: SLA_5873. Alternatively: Citrate <=> Isocitrate (R01324, EC 4.2.1.3). Catalysed by aconitate hydratase A / 2-methylisocitrate dehydratase: SLA_5873.
3) Isocitrate => 2-Oxoglutarate. Isocitrate + NADP+ <=> Oxalosuccinate + NADPH + H+ (R01899, EC 1.1.1.42). Catalysed by isocitrate dehydrogenase: SLA_0331. Then: Oxalosuccinate <=> 2-Oxoglutarate + CO2 (R00268, EC 1.1.1.42). Catalysed by isocitrate dehydrogenase: SLA_0331. Alternatively: Isocitrate + NADP+ <=> 2-Oxoglutarate + CO2 + NADPH + H+ (R00267, EC 1.1.1.42). Catalysed by isocitrate dehydrogenase: SLA_0331.
4) 2-Oxoglutarate + Enzyme N6-(lipoyl)lysine => [Dihydrolipoyllysine-residue succinyltransferase] S-succinyldihydrolipoyllysine. 2-Oxoglutarate + Thiamin diphosphate <=> 3-Carboxy-1-hydroxypropyl-ThPP + CO2 (R00621, EC 1.2.4.2). Catalysed by multifunctional 2-oxoglutarate metabolism enzyme: SLA_5118. Then: 3-Carboxy-1-hydroxypropyl-ThPP + Enzyme N6-(lipoyl)lysine <=> [Dihydrolipoyllysine-residue succinyltransferase] S-succinyldihydrolipoyllysine + Thiamin diphosphate (R03316, EC 1.2.4.2). Catalysed by multifunctional 2-oxoglutarate metabolism enzyme: SLA_5118. Alternatively: 2-Oxoglutarate + Enzyme N6-(lipoyl)lysine <=> [Dihydrolipoyllysine-residue succinyltransferase] S-succinyldihydrolipoyllysine + CO2 (R01700, EC 1.2.4.2). Catalysed by multifunctional 2-oxoglutarate metabolism enzyme: SLA_5118.
5) [Dihydrolipoyllysine-residue succinyltransferase] S-succinyldihydrolipoyllysine => Succinyl-CoA + Enzyme N6-(dihydrolipoyl)lysine. Succinyl-CoA + Enzyme N6-(dihydrolipoyl)lysine <=> CoA + [Dihydrolipoyllysine-residue succinyltransferase] S-succinyldihydrolipoyllysine (R02570, EC 2.3.1.61). Catalysed by multifunctional 2-oxoglutarate metabolism enzyme: SLA_5118.
6) Enzyme N6-(dihydrolipoyl)lysine => Enzyme N6-(lipoyl)lysine. Enzyme N6-(dihydrolipoyl)lysine + NAD+ <=> Enzyme N6-(lipoyl)lysine + NADH + H+ (R07618, EC 1.8.1.4). Catalysed by dihydrolipoyl dehydrogenase: SLA_1771, SLA_3757.
- Alternative to steps 4-5: 2-Oxoglutarate <=> Succinyl-CoA. 2 Reduced ferredoxin + Succinyl-CoA + CO2 + 2 H+ <=> 2 Oxidized ferredoxin + 2-Oxoglutarate + CoA (R01197, EC 1.2.7.11, 1.2.7.3). Catalysed by 2-oxoglutarate/2-oxoacid ferredoxin oxidoreductase subunit alpha: SLA_3069, SLA_4469; 2-oxoglutarate/2-oxoacid ferredoxin oxidoreductase subunit beta: SLA_3068, SLA_4468.
7) Succinyl-CoA <=> Succinate. ATP + Succinate + CoA <=> ADP + Orthophosphate + Succinyl-CoA (R00405, EC 6.2.1.5). Catalysed by succinyl-CoA synthetase alpha subunit: SLA_4671; succinyl-CoA synthetase beta subunit: SLA_4670.
8) Succinate <=> Fumarate. Quinone + Succinate <=> Hydroquinone + Fumarate (R02164, EC 1.3.5.1). Catalysed by succinate dehydrogenase flavoprotein subunit: SLA_4717, SLA_6633; succinate dehydrogenase iron-sulfur subunit: SLA_4716, SLA_6634; succinate dehydrogenase cytochrome b subunit: SLA_6632; succinate dehydrogenase membrane anchor subunit: SLA_4718.
9) Fumarate <=> (S)-Malate. (S)-Malate <=> Fumarate + H2O (R01082, EC 4.2.1.2). Catalysed by fumarate hydratase, class I: SLA_4899; fumarate hydratase, class II: SLA_4895.
10) (S)-Malate <=> Oxaloacetate. (S)-Malate + NAD+ <=> Oxaloacetate + NADH + H+ (R00342, EC 1.1.1.37). Catalysed by malate dehydrogenase: SLA_4685.

Glycine cleavage system (module M00621, complete in this genome):
1) Glycine + Lipoylprotein <=> [Protein]-S8-aminomethyldihydrolipoyllysine + CO2 (R03425, EC 1.4.4.2). Catalysed by glycine cleavage system P protein (glycine dehydrogenase): SLA_0871; glycine cleavage system P protein (glycine dehydrogenase) subunit 1: SLA_7527; glycine cleavage system P protein (glycine dehydrogenase) subunit 2: SLA_7528.
2) [Protein]-S8-aminomethyldihydrolipoyllysine + Tetrahydrofolate <=> Dihydrolipoylprotein + 5,10-Methylenetetrahydrofolate + Ammonia (R04125, EC 2.1.2.10). Catalysed by glycine cleavage system T protein (aminomethyltransferase): SLA_5361.
3) Dihydrolipoylprotein => Lipoylprotein. Dihydrolipoylprotein + NAD+ <=> Lipoylprotein + NADH + H+ (R03815, EC 1.8.1.4). Catalysed by dihydrolipoyl dehydrogenase: SLA_1771, SLA_3757.
4) From the substrate of step 2: Glycine + Tetrahydrofolate => Ammonia + 5,10-Methylenetetrahydrofolate. Glycine + Tetrahydrofolate + NAD+ <=> 5,10-Methylenetetrahydrofolate + Ammonia + CO2 + NADH + H+ (R01221, EC 1.4.1.27). Catalysed by glycine cleavage system P protein (glycine dehydrogenase): SLA_0871; glycine cleavage system P protein (glycine dehydrogenase) subunit 1: SLA_7527; glycine cleavage system P protein (glycine dehydrogenase) subunit 2: SLA_7528; dihydrolipoyl dehydrogenase: SLA_1771, SLA_3757; glycine cleavage system T protein (aminomethyltransferase): SLA_5361; glycine cleavage system H protein: SLA_5360.

Serine biosynthesis, glycerate-3P => serine (module M00020, complete in this genome):
1) 3-Phospho-D-glycerate => 3-Phosphonooxypyruvate. 3-Phospho-D-glycerate + NAD+ <=> 3-Phosphonooxypyruvate + NADH + H+ (R01513, EC 1.1.1.95). Catalysed by D-3-phosphoglycerate dehydrogenase / 2-oxoglutarate reductase: SLA_5411.
2) 3-Phosphonooxypyruvate => O-Phospho-L-serine. O-Phospho-L-serine + 2-Oxoglutarate <=> 3-Phosphonooxypyruvate + L-Glutamate (R04173, EC 2.6.1.52). Catalysed by phosphoserine aminotransferase: SLA_4288.
3) O-Phospho-L-serine => L-Serine. O-Phospho-L-serine + H2O <=> L-Serine + Orthophosphate (R00582, EC 3.1.3.3). Catalysed by phosphoserine phosphatase: SLA_1357, SLA_3727.

Phosphate acetyltransferase-acetate kinase pathway, acetyl-CoA => acetate (module M00579, complete in this genome):
1) Acetyl-CoA <=> Acetyl phosphate. Acetyl-CoA + Orthophosphate <=> CoA + Acetyl phosphate (R00230, EC 2.3.1.8). Catalysed by phosphate acetyltransferase: SLA_5308.
2) Acetyl phosphate <=> Acetate. ATP + Acetate <=> ADP + Acetyl phosphate (R00315, EC 2.7.2.1). Catalysed by acetate kinase: SLA_5307.

Reductive pentose phosphate cycle (Calvin cycle) (module M00165, partly present):
1) CO2 + D-Ribulose 1,5-bisphosphate => 3-Phospho-D-glycerate. Reaction R00024. No gene is listed for this step.
2) 3-Phospho-D-glycerate <=> 3-Phospho-D-glyceroyl phosphate. Reaction R01512 (SLA_1467), as in step 7 of module M00001.
3) 3-Phospho-D-glyceroyl phosphate <=> D-Glyceraldehyde 3-phosphate. Reaction R01061 (SLA_1468, SLA_6089), as in step 6 of module M00001.
4) D-Glyceraldehyde 3-phosphate <=> Glycerone phosphate. Reaction R01015 (SLA_1466), as in step 5 of module M00001.
5) D-Glyceraldehyde 3-phosphate + Glycerone phosphate <=> D-Fructose 1,6-bisphosphate. Reaction R01068 (SLA_3477, SLA_4110), as in step 4 of module M00001.
6) D-Fructose 1,6-bisphosphate => D-Fructose 6-phosphate. D-Fructose 1,6-bisphosphate + H2O <=> D-Fructose 6-phosphate + Orthophosphate (R00762, EC 3.1.3.11). Catalysed by fructose-1,6-bisphosphatase II: SLA_4902.
7) D-Fructose 6-phosphate + D-Glyceraldehyde 3-phosphate <=> D-Erythrose 4-phosphate + D-Xylulose 5-phosphate. Reaction R01067 (SLA_1456, SLA_6889), as in step 8 of module M00004.
8) D-Erythrose 4-phosphate + Glycerone phosphate => Sedoheptulose 1,7-bisphosphate. Sedoheptulose 1,7-bisphosphate <=> Glycerone phosphate + D-Erythrose 4-phosphate (R01829, EC 4.1.2.13). Catalysed by fructose-bisphosphate aldolase, class II: SLA_3477, SLA_4110.
9) From the product of step 7: D-Erythrose 4-phosphate + D-Fructose 6-phosphate <=> Sedoheptulose 7-phosphate + D-Glyceraldehyde 3-phosphate. Reaction R08575 (SLA_1457), as in step 7 of module M00004.
10) From the product of step 8: Sedoheptulose 1,7-bisphosphate => Sedoheptulose 7-phosphate. Reaction R01845. No gene is listed for this step.
11) Sedoheptulose 7-phosphate + D-Glyceraldehyde 3-phosphate <=> D-Ribose 5-phosphate + D-Xylulose 5-phosphate. Reaction R01641 (SLA_1456, SLA_6889), as in step 6 of module M00004.
12) D-Ribose 5-phosphate <=> D-Ribulose 5-phosphate. Reaction R01056 (SLA_2308), as in step 5 of module M00004.
13) From the product of step 11: D-Xylulose 5-phosphate <=> D-Ribulose 5-phosphate. Reaction R01529 (SLA_0963), as in step 4 of module M00004.
14) D-Ribulose 5-phosphate => D-Ribulose 1,5-bisphosphate. Reaction R01523. No gene is listed for this step.

Reductive citrate cycle (Arnon-Buchanan cycle) (module M00173, partly present):
1) Acetyl-CoA <=> Pyruvate. 2 Reduced ferredoxin + Acetyl-CoA + CO2 + 2 H+ <=> 2 Oxidized ferredoxin + Pyruvate + CoA (R01196, EC 1.2.7.11). Catalysed by 2-oxoglutarate/2-oxoacid ferredoxin oxidoreductase subunit alpha: SLA_3069, SLA_4469; 2-oxoglutarate/2-oxoacid ferredoxin oxidoreductase subunit beta: SLA_3068, SLA_4468.
2) Pyruvate => Phosphoenolpyruvate. ATP + Pyruvate + H2O <=> AMP + Phosphoenolpyruvate + Orthophosphate (R00199, EC 2.7.9.2). Catalysed by pyruvate, water dikinase: SLA_0832. Alternatively: ATP + Pyruvate + Orthophosphate <=> AMP + Phosphoenolpyruvate + Diphosphate (R00206, EC 2.7.9.1). Catalysed by pyruvate, orthophosphate dikinase: SLA_2097.
3) Phosphoenolpyruvate => Oxaloacetate. Orthophosphate + Oxaloacetate <=> H2O + Phosphoenolpyruvate + CO2 (R00345, EC 4.1.1.31). Catalysed by phosphoenolpyruvate carboxylase: SLA_2902.
4) Oxaloacetate <=> (S)-Malate. Reaction R00342 (SLA_4685), as in step 10 of module M00009.
5) (S)-Malate <=> Fumarate. Reaction R01082 (SLA_4899, SLA_4895), as in step 9 of module M00009.
6) Fumarate <=> Succinate. Reaction R02164 (SLA_4717, SLA_6633, SLA_4716, SLA_6634, SLA_6632, SLA_4718), as in step 8 of module M00009.
7) Succinate <=> Succinyl-CoA. Reaction R00405 (SLA_4671, SLA_4670), as in step 7 of module M00009.
8) Succinyl-CoA <=> 2-Oxoglutarate. Reaction R01197 (SLA_3069, SLA_4469, SLA_3068, SLA_4468), as in the alternative to steps 4-5 of module M00009.
9) 2-Oxoglutarate <=> Isocitrate. Reaction R00267 (SLA_0331), as in step 3 of module M00009.
10) Isocitrate => cis-Aconitate. Reaction R01900 (SLA_5873), as in step 2 of module M00009.
11) cis-Aconitate => Citrate. Reaction R01325 (SLA_5873), as in step 2 of module M00009.
12) Citrate => (3S)-Citryl-CoA. Reaction R01322. No gene is listed for this step.
13) (3S)-Citryl-CoA => Oxaloacetate + Acetyl-CoA. Reaction R00354. No gene is listed for this step.

Semi-phosphorylative Entner-Doudoroff pathway, gluconate => glycerate-3P (module M00308, partly present):
1) D-Gluconic acid => 2-Dehydro-3-deoxy-D-gluconate. Reaction R01538. No gene is listed for this step.
2) 2-Dehydro-3-deoxy-D-gluconate => 2-Dehydro-3-deoxy-6-phospho-D-gluconate. ATP + 2-Dehydro-3-deoxy-D-gluconate <=> ADP + 2-Dehydro-3-deoxy-6-phospho-D-gluconate (R01541, EC 2.7.1.45). Catalysed by 2-dehydro-3-deoxygluconokinase: SLA_4854.
3) 2-Dehydro-3-deoxy-6-phospho-D-gluconate <=> D-Glyceraldehyde 3-phosphate + Pyruvate (R05605, EC 4.1.2.14). Catalysed by 2-dehydro-3-deoxyphosphogluconate aldolase / (4S)-4-hydroxy-2-oxoglutarate aldolase: SLA_1898.
4) D-Glyceraldehyde 3-phosphate <=> 3-Phospho-D-glyceroyl phosphate. Reaction R01061 (SLA_1468, SLA_6089), as in step 6 of module M00001.
5) 3-Phospho-D-glyceroyl phosphate <=> 3-Phospho-D-glycerate. Reaction R01512 (SLA_1467), as in step 7 of module M00001.

Propanoyl-CoA metabolism, propanoyl-CoA => succinyl-CoA (module M00741, partly present):
1) Propanoyl-CoA => (S)-Methylmalonyl-CoA. ATP + Propanoyl-CoA + HCO3- <=> ADP + Orthophosphate + (S)-Methylmalonyl-CoA (R01859, EC 6.4.1.3). Catalysed by acetyl-CoA/propionyl-CoA/long-chain acyl-CoA carboxylase, biotin carboxylase, biotin carboxyl carrier protein: SLA_4782; propionyl-CoA/long-chain acyl-CoA carboxylase carboxyl transferase subunit: SLA_4787; acyl-CoA carboxylase epsilon subunit: SLA_4786.
2) (S)-Methylmalonyl-CoA => (R)-Methylmalonyl-CoA. (R)-Methylmalonyl-CoA <=> (S)-Methylmalonyl-CoA (R02765, EC 5.1.99.1). Catalysed by methylmalonyl-CoA/ethylmalonyl-CoA epimerase: SLA_5274.
3) (R)-Methylmalonyl-CoA <=> Succinyl-CoA (R00833, EC 5.4.99.2). Catalysed by methylmalonyl-CoA mutase, N-terminal domain: SLA_4733.

Further reactions:
- Acetyl-CoA => Malonyl-CoA. ATP + Acetyl-CoA + HCO3- <=> ADP + Orthophosphate + Malonyl-CoA (R00742, EC 6.4.1.2). Catalysed by acetyl-CoA/propionyl-CoA/long-chain acyl-CoA carboxylase, biotin carboxylase, biotin carboxyl carrier protein: SLA_4782.
- 3-Hydroxypropionyl-CoA => Propenoyl-CoA. 3-Hydroxypropionyl-CoA <=> Propenoyl-CoA + H2O (R03045, EC 4.2.1.17). Catalysed by 3-hydroxyacyl-CoA dehydrogenase / enoyl-CoA hydratase / 3-hydroxybutyryl-CoA epimerase: SLA_6363.
- Crotonoyl-CoA <=> (S)-3-Hydroxybutanoyl-CoA. (S)-3-Hydroxybutanoyl-CoA <=> Crotonoyl-CoA + H2O (R03026, EC 4.2.1.17). Catalysed by 3-hydroxyacyl-CoA dehydrogenase / enoyl-CoA hydratase / 3-hydroxybutyryl-CoA epimerase: SLA_6363.
- (S)-3-Hydroxybutanoyl-CoA <=> Acetoacetyl-CoA. (S)-3-Hydroxybutanoyl-CoA + NAD+ <=> Acetoacetyl-CoA + NADH + H+ (R01975, EC 1.1.1.35). Catalysed by 3-hydroxyacyl-CoA dehydrogenase / enoyl-CoA hydratase / 3-hydroxybutyryl-CoA epimerase: SLA_6363.
- Acetoacetyl-CoA <=> Acetyl-CoA. 2 Acetyl-CoA <=> CoA + Acetoacetyl-CoA (R00238, EC 2.3.1.16, 2.3.1.9). Catalysed by acetyl-CoA C-acetyltransferase: SLA_0177, SLA_1564, SLA_1951, SLA_2811, SLA_5275, SLA_6362.
- Crotonoyl-CoA => (2S)-Ethylmalonyl-CoA. (2S)-Ethylmalonyl-CoA + NADP+ <=> Crotonoyl-CoA + CO2 + NADPH + H+ (R09291, EC 1.3.1.85). Catalysed by crotonyl-CoA carboxylase/reductase: SLA_0406, SLA_7484.
- (2S)-Ethylmalonyl-CoA <=> (2R)-Ethylmalonyl-CoA (R09979, EC 5.1.99.1). Catalysed by methylmalonyl-CoA/ethylmalonyl-CoA epimerase: SLA_5274.
- (2R)-Ethylmalonyl-CoA <=> (2S)-Methylsuccinyl-CoA (R09292, EC 5.4.99.63). Catalysed by ethylmalonyl-CoA mutase: SLA_6260.
- Hydrogen peroxide => Oxygen. 2 Hydrogen peroxide <=> Oxygen + 2 H2O (R00009, EC 1.11.1.6). Catalysed by catalase: SLA_6154.
- Glycine => L-Serine. 5,10-Methylenetetrahydrofolate + Glycine + H2O <=> Tetrahydrofolate + L-Serine (R00945, EC 2.1.2.1). Catalysed by glycine hydroxymethyltransferase: SLA_4697, SLA_5205, SLA_5359.
- (S)-Malate <=> Pyruvate. (S)-Malate + NAD+ <=> Pyruvate + CO2 + NADH + H+ (R00214, EC 1.1.1.38). Catalysed by malate dehydrogenase (oxaloacetate-decarboxylating): SLA_2690, SLA_5104.
- Acetate => Acetyl-CoA. ATP + Acetate + CoA <=> AMP + Diphosphate + Acetyl-CoA (R00235, EC 6.2.1.1). Catalysed by acetyl-CoA synthetase: SLA_0038, SLA_3033, SLA_3397, SLA_6146.
- 10-Formyltetrahydrofolate => 5,10-Methenyltetrahydrofolate. 5,10-Methenyltetrahydrofolate + H2O <=> 10-Formyltetrahydrofolate + H+ (R01655, EC 3.5.4.9). Catalysed by methylenetetrahydrofolate dehydrogenase (NADP+) / methenyltetrahydrofolate cyclohydrolase: SLA_4683, SLA_7263.
- 5,10-Methenyltetrahydrofolate => 5,10-Methylenetetrahydrofolate. 5,10-Methylenetetrahydrofolate + NADP+ <=> 5,10-Methenyltetrahydrofolate + NADPH (R01220, EC 1.5.1.5). Catalysed by methylenetetrahydrofolate dehydrogenase (NADP+) / methenyltetrahydrofolate cyclohydrolase: SLA_4683, SLA_7263.
- 5,10-Methylenetetrahydrofolate => 5-Methyltetrahydrofolate. 5-Methyltetrahydrofolate + NAD+ <=> 5,10-Methylenetetrahydrofolate + NADH + H+ (R07168, EC 1.5.1.54). Catalysed by methylenetetrahydrofolate reductase (NADH): SLA_1697, SLA_4171.
- 3-Oxopropanoate => Acetyl-CoA. 3-Oxopropanoate + CoA + NAD+ <=> Acetyl-CoA + CO2 + NADH + H+ (R00705, EC 1.2.1.18, 1.2.1.27). Catalysed by malonate-semialdehyde dehydrogenase (acetylating) / methylmalonate-semialdehyde dehydrogenase: SLA_2486.
- 3-Oxopropanoate => Acetyl-CoA. 3-Oxopropanoate + CoA + NADP+ <=> Acetyl-CoA + CO2 + NADPH + H+ (R00706, EC 1.2.1.18). Catalysed by malonate-semialdehyde dehydrogenase (acetylating) / methylmalonate-semialdehyde dehydrogenase: SLA_2486.
- O-Acetyl-L-serine + Hydrogen sulfide => L-Cysteine. O-Acetyl-L-serine + Hydrogen sulfide <=> L-Cysteine + Acetate (R00897, EC 2.5.1.47). Catalysed by cysteine synthase: SLA_0556.
- D-Ribose 5-phosphate <=> 5-Phospho-alpha-D-ribose 1-diphosphate. ATP + D-Ribose 5-phosphate <=> AMP + 5-Phospho-alpha-D-ribose 1-diphosphate (R01049, EC 2.7.6.1). Catalysed by ribose-phosphate pyrophosphokinase: SLA_2897.
- 2-Oxoglutarate <=> L-Glutamate. L-Glutamate + NADP+ + H2O <=> 2-Oxoglutarate + Ammonia + NADPH + H+ (R00248, EC 1.4.1.3). Catalysed by glutamate dehydrogenase (NAD(P)+): SLA_3041.
- L-Glutamate => L-threo-3-Methylaspartate. L-threo-3-Methylaspartate <=> L-Glutamate (R00262, EC 5.4.99.1). Catalysed by methylaspartate mutase sigma subunit: SLA_0041; methylaspartate mutase epsilon subunit: SLA_0040.
- (Z)-But-2-ene-1,2,3-tricarboxylate <=> (2S,3R)-3-Hydroxybutane-1,2,3-tricarboxylate. (2S,3R)-3-Hydroxybutane-1,2,3-tricarboxylate <=> (Z)-But-2-ene-1,2,3-tricarboxylate + H2O (R04425, EC 4.2.1.99). Catalysed by aconitate hydratase A / 2-methylisocitrate dehydratase: SLA_5873.
- (S)-Malate <=> Acetyl-CoA + Glyoxylate. (S)-Malate + CoA <=> Acetyl-CoA + H2O + Glyoxylate (R00472, EC 2.3.3.9). Catalysed by malate synthase: SLA_6174.
- Pyruvate => Acetyl-CoA. Pyruvate + CoA + NAD+ <=> Acetyl-CoA + CO2 + NADH + H+ (R00209, EC 1.2.1.104). Catalysed by pyruvate dehydrogenase E1 component: SLA_1776, SLA_1992; dihydrolipoyl dehydrogenase: SLA_1771, SLA_3757; pyruvate dehydrogenase E2 component (dihydrolipoyllysine-residue acetyltransferase): SLA_1774.
- Crotonoyl-CoA => Butanoyl-CoA. Butanoyl-CoA + NAD+ <=> Crotonoyl-CoA + NADH + H+ (R01171, EC 1.3.1.44). Catalysed by enoyl-[acyl-carrier protein] reductase / trans-2-enoyl-CoA reductase (NAD+): SLA_7515.
- Crotonoyl-CoA => Butanoyl-CoA. Butanoyl-CoA + NADP+ <=> Crotonoyl-CoA + NADPH + H+ (R09738, EC 1.3.1.86). Catalysed by crotonyl-CoA reductase: SLA_6261, SLA_7255.
- (S)-3-Hydroxybutanoyl-CoA <=> Acetoacetyl-CoA. (S)-3-Hydroxybutanoyl-CoA + NADP+ <=> Acetoacetyl-CoA + NADPH + H+ (R01976, EC 1.1.1.157). Catalysed by 3-hydroxybutyryl-CoA dehydrogenase: SLA_1114, SLA_3632, SLA_5261, SLA_6264.
- 2-Oxoglutarate => Succinyl-CoA. 2-Oxoglutarate + CoA + NAD+ <=> Succinyl-CoA + CO2 + NADH + H+ (R08549, EC 1.2.1.105). Catalysed by dihydrolipoyl dehydrogenase: SLA_1771, SLA_3757; multifunctional 2-oxoglutarate metabolism enzyme: SLA_5118.
- alpha-D-Glucose 6-phosphate <=> beta-D-Fructose 6-phosphate (R02740, EC 5.3.1.9). Catalysed by glucose-6-phosphate isomerase: SLA_1463.
- L-Serine => Ammonia + Pyruvate. L-Serine <=> Pyruvate + Ammonia (R00220, EC 4.3.1.17, 4.3.1.19). Catalysed by L-serine dehydratase: SLA_5358; threonine dehydratase: SLA_4809.
- Formate => CO2. Formate + NAD+ <=> H+ + CO2 + NADH (R00519, EC 1.17.1.9). Catalysed by formate dehydrogenase subunit gamma: SLA_7513.
- D-Gluconic acid => 6-Phospho-D-gluconate. ATP + D-Gluconic acid <=> ADP + 6-Phospho-D-gluconate (R01737, EC 2.7.1.12). Catalysed by gluconokinase: SLA_1223.
- Formaldehyde => Formate. S-(Hydroxymethyl)glutathione + NAD+ <=> S-Formylglutathione + NADH + H+ (R06983, EC 1.1.1.284). Catalysed by S-(hydroxymethyl)glutathione dehydrogenase / alcohol dehydrogenase: SLA_1247, SLA_1907.
- D-Glucono-1,5-lactone => D-Gluconic acid. D-Glucono-1,5-lactone + H2O <=> D-Gluconic acid (R01519, EC 3.1.1.17). Catalysed by gluconolactonase: SLA_5810.

Modules complete in this genome:
- Serine biosynthesis, glycerate-3P => serine (M00020)
- Citrate cycle, first carbon oxidation, oxaloacetate => 2-oxoglutarate (M00010)
- Citrate cycle, second carbon oxidation, 2-oxoglutarate => oxaloacetate (M00011)
- Glycolysis, core module involving three-carbon compounds (M00002)
- Pentose phosphate pathway (Pentose phosphate cycle) (M00004)
- PRPP biosynthesis, ribose-5P => PRPP (M00005)
- Pentose phosphate pathway, oxidative phase, glucose-6P => ribulose-5P (M00006)
- Glycolysis (Embden-Meyerhof pathway), glucose => pyruvate (M00001)
- Pentose phosphate pathway, non-oxidative phase, fructose-6P => ribose-5P (M00007)
- Citrate cycle (TCA cycle, Krebs cycle) (M00009)
- Glycine cleavage system (M00621)
- Phosphate acetyltransferase-acetate kinase pathway, acetyl-CoA => acetate (M00579)
- CAM (Crassulacean acid metabolism), dark (M00168)
- Pyruvate oxidation, pyruvate => acetyl-CoA (M00307)
